Cardiolipin Biosynthesis CL(18:1(11Z)/16:1(9Z)/22:5(4Z,7Z,10Z,13Z,16Z)/16:1(9Z)) (SMP0093954, PW094975)

Organism: Rattus norvegicus
Category: Metabolic

Summary
Cardiolipin (CL) is an important component of the inner mitochondrial membrane where it constitutes about 20% of the total lipid composition. It is essential for the optimal function of numerous enzymes that are involved in mitochondrial energy metabolism (Wikipedia). Cardiolipin biosynthesis occurs mainly in the mitochondria, but there also exists an alternative synthesis route for CDP-diacylglycerol that takes place in the endoplasmic reticulum. This second route may supplement this pathway. All membrane-localized enzymes are coloured dark green in the image. First, dihydroxyacetone phosphate (or glycerone phosphate) from glycolysis is used by the cytosolic enzyme glycerol-3-phosphate dehydrogenase [NAD(+)] to synthesize sn-glycerol 3-phosphate. Second, the mitochondrial outer membrane enzyme glycerol-3-phosphate acyltransferase esterifies an acyl-group to the sn-1 position of sn-glycerol 3-phosphate to form 1-acyl-sn-glycerol 3-phosphate (lysophosphatidic acid or LPA). Third, the enzyme 1-acyl-sn-glycerol-3-phosphate acyltransferase converts LPA into phosphatidic acid (PA or 1,2-diacyl-sn-glycerol 3-phosphate) by esterifying an acyl-group to the sn-2 position of the glycerol backbone. PA is then transferred to the inner mitochondrial membrane to continue cardiolipin synthesis. Fourth, magnesium-dependent phosphatidate cytidylyltransferase catalyzes the conversion of PA into CDP-diacylglycerol. Fifth, CDP-diacylglycerol--glycerol-3-phosphate 3-phosphatidyltransferase synthesizes phosphatidylglycerophosphate (PGP). Sixth, phosphatidylglycerophosphatase and protein-tyrosine phosphatase dephosphorylates PGP to form phosphatidylglycerol (PG). Last, cardiolipin synthase catalyzes the synthesis of cardiolipin by transferring a phosphatidyl group from a second CDP-diacylglycerol to PG. It requires a divalent metal cation cofactor.

Reactions and transport
1. NADH + Dihydroxyacetone phosphate + Hydrogen Ion => NAD + Glycerol 3-phosphate; catalyst: Glycerol-3-phosphate dehydrogenase [NAD(+)], cytoplasmic (Gpd1l)
2. Glycerol 3-phosphate + cis-Vaccenoyl-CoA => Coenzyme A + LPA(18:1(11Z)/0:0); catalyst: Glycerol-3-phosphate acyltransferase 2, mitochondrial (Gpat2)
3. Palmitoleyl-CoA + LPA(18:1(11Z)/0:0) => Coenzyme A + PA(18:1(11Z)/16:1(9Z)); catalyst: 1-acylglycerol-3-phosphate O-acyltransferase 1
4. Transport: PA(18:1(11Z)/16:1(9Z)) [Mitochondrial Outer Membrane] => PA(18:1(11Z)/16:1(9Z)) [Mitochondrial Inner Membrane]
5. Cytidine triphosphate + PA(18:1(11Z)/16:1(9Z)) => CDP-DG(18:1(11Z)/16:1(9Z)) + Pyrophosphate; catalyst: Phosphatidate cytidylyltransferase (Cds2); EC 2.7.7.41
6. CDP-DG(18:1(11Z)/16:1(9Z)) + Glycerol 3-phosphate => Cytidine monophosphate + PGP(18:1(11Z)/16:1(9Z)); catalyst: CDP-diacylglycerol--glycerol-3-phosphate 3-phosphatidyltransferase (Pgs1); EC 2.7.8.5
7. Water + PGP(18:1(11Z)/16:1(9Z)) => PG(18:1(11Z)/16:1(9Z)) + Phosphate; catalyst: Phosphatidylglycerophosphatase and protein-tyrosine phosphatase 1 (Ptpmt1)
8. PG(18:1(11Z)/16:1(9Z)) + CDP-DG(22:5(4Z,7Z,10Z,13Z,16Z)/16:1(9Z)) => Cytidine monophosphate + CL(18:1(11Z)/16:1(9Z)/22:5(4Z,7Z,10Z,13Z,16Z)/16:1(9Z)); catalyst: Cardiolipin synthase (CMP-forming) (Crls1)

Linked pathways
Glycolysis via Dihydroxyacetone phosphate

Proteins
Phosphatidate cytidylyltransferase (Cds2, G3V8W2); Phosphatidylglycerophosphatase and protein-tyrosine phosphatase 1 (Ptpmt1, G3V7B6); CDP-diacylglycerol--glycerol-3-phosphate 3-phosphatidyltransferase (Pgs1, D4A5W8); Cardiolipin synthase (CMP-forming) (Crls1, Q5U2V5); Glycerol-3-phosphate dehydrogenase [NAD(+)] (Gpd1l, D3ZAP9); Glycerol-3-phosphate acyltransferase 2, mitochondrial (Gpat2, D3ZI76); 1-acylglycerol-3-phosphate O-acyltransferase 1

Metabolites
CDP-DG(18:1(11Z)/16:1(9Z)); CDP-DG(22:5(4Z,7Z,10Z,13Z,16Z)/16:1(9Z)); CL(18:1(11Z)/16:1(9Z)/22:5(4Z,7Z,10Z,13Z,16Z)/16:1(9Z)); Coenzyme A; Cytidine monophosphate; Cytidine triphosphate; Dihydroxyacetone phosphate; Glycerol 3-phosphate; Hydrogen Ion; LPA(18:1(11Z)/0:0); NAD; NADH; PA(18:1(11Z)/16:1(9Z)); PG(18:1(11Z)/16:1(9Z)); PGP(18:1(11Z)/16:1(9Z)); Palmitoleyl-CoA; Phosphate; Pyrophosphate; Water; cis-Vaccenoyl-CoA